AGORA 1.03 Bifidobacterium pseudolongum subsp. Pseudolongum DSM 20099: Glycolysis/gluconeogenesis
Organism: Bifidobacterium pseudolongum subsp. Pseudolongum DSM 20099
18 reactions and 16 genes.

1. alcohol dehydrogenase (ethanol), EC 1.1.1.1, 1.1.1.71
   ethanol + NAD+ <-> acetaldehyde + H+ + NADH  (cytosol)
   Genes: (g.239965.CDS.797 or g.239965.CDS.888) or (g.239965.CDS.797 or g.239965.CDS.888)

2. Enolase, EC 4.2.1.11
   D-Glycerate 2-phosphate <-> H2O + Phosphoenolpyruvate  (cytosol)
   Genes: g.239965.CDS.567

3. Pyruvate Kinase, EC 2.7.1.40
   ADP + H+ + Phosphoenolpyruvate -> ATP + pyruvate  (cytosol)
   Genes: g.239965.CDS.186

4. L-Lactate Dehydrogenase, EC 1.1.1.27
   (S)-lactate + NAD+ <-> H+ + NADH + pyruvate  (cytosol)
   Genes: (g.239965.CDS.414 or g.239965.CDS.1318) or (g.239965.CDS.1318 or g.239965.CDS.414)

5. fructose-1-phosphate kinase, EC 2.7.1.56
   ATP + D-Fructose 1-phosphate -> ADP + D-Fructose 1,6-bisphosphate + H+  (cytosol)
   Genes: g.239965.CDS.1449

6. Fructose-Bisphosphate Aldolase, EC 4.1.2.13
   D-Fructose 1,6-bisphosphate <-> Dihydroxyacetone phosphate + Glyceraldehyde 3-phosphate  (cytosol)
   Genes: g.239965.CDS.1524

7. Triose-Phosphate Isomerase, EC 5.3.1.1
   Dihydroxyacetone phosphate <-> Glyceraldehyde 3-phosphate  (cytosol)
   Genes: g.239965.CDS.116

8. Glyceraldehyde-3-Phosphate Dehydrogenase, EC 1.2.1.12, 1.2.1.59
   Glyceraldehyde 3-phosphate + NAD+ + phosphate <-> 3-Phospho-D-glyceroyl phosphate + H+ + NADH  (cytosol)
   Genes: g.239965.CDS.788

9. Phosphoglycerate Kinase, EC 2.7.2.3
   3-Phospho-D-glycerate + ATP <-> 3-Phospho-D-glyceroyl phosphate + ADP  (cytosol)
   Genes: g.239965.CDS.111

10. Hexokinase (D-Glucose:ATP), EC 2.7.1.1, 2.7.1.2
   ATP + D-glucose -> ADP + D-Glucose 6-phosphate + H+  (cytosol)

11. alpha-D-Glucose 6-phosphate ketol-isomerase, EC 5.1.3.15, 5.3.1.9
   D-Glucose 6-phosphate <-> beta-D-glucose 6-phosphate  (cytosol)
   Genes: g.239965.CDS.1074

12. beta-D-Glucose 6-phosphate ketol-isomerase, EC 5.3.1.9
   beta-D-glucose 6-phosphate <-> D-Fructose 6-phosphate  (cytosol)
   Genes: g.239965.CDS.1074

13. Phosphofructokinase, EC 2.7.1.11
   ATP + D-Fructose 6-phosphate -> ADP + D-Fructose 1,6-bisphosphate + H+  (cytosol)

14. Glucose-6-Phosphate Isomerase, EC 5.3.1.9
   D-Glucose 6-phosphate <-> D-Fructose 6-phosphate  (cytosol)
   Genes: g.239965.CDS.1074

15. Phosphoglucomutase, EC 5.4.2.2, 5.4.2.5, 5.4.2.8
   D-Glucose 1-phosphate <-> D-Glucose 6-phosphate  (cytosol)
   Genes: g.239965.CDS.104 or g.239965.CDS.28

16. pyruvate dehydrogenase (dihydrolipoamide dehydrogenase)
   dihydrolipoamide + NAD+ -> H+ + lipoamide + NADH  (cytosol)
   Genes: g.239965.CDS.607

17. Phosphofructokinase, EC 2.7.1.11, 2.7.1.144, 2.7.1.56
   ATP + D-Tagatose 6-phosphate -> ADP + H+ + D-Tagatose 1,6-biphosphate  (cytosol)
   Genes: g.239965.CDS.1449

18. Phosphoglycerate Mutase, EC 5.4.2.1, 5.4.2.11, 5.4.2.12
   D-Glycerate 2-phosphate <-> 3-Phospho-D-glycerate  (cytosol)
   Genes: g.239965.CDS.747

Genes: g.239965.CDS.797, g.239965.CDS.888, g.239965.CDS.567, g.239965.CDS.1524, g.239965.CDS.1449, g.239965.CDS.1074, g.239965.CDS.788, g.239965.CDS.414, g.239965.CDS.1318, g.239965.CDS.607, g.239965.CDS.111, g.239965.CDS.747, g.239965.CDS.104, g.239965.CDS.28, g.239965.CDS.186, g.239965.CDS.116